Mergem of draft translated to metanetx (mergem v1.1.0) (natJimenez/eukaryo_methods): protein ubiquitination
Organism: an organism or community that the file does not name
7 reactions and 347 genes.
The model file names no subsystems; reactions are grouped by the subsystem or pathway that their identifiers have in BiGG, VMH, KEGG or MetaCyc, so a group may be only a fragment of its pathway.

1. ubiquitin-conjugating enzyme E2 (MNXR119447)
   an [E1 ubiquitin-activating enzyme]-S-ubiquitinyl-L-cysteine + an [E2 ubiquitin-conjugating enzyme]-L-cysteine → an [E1 ubiquitin-activating enzyme]-L-cysteine + an [E2 ubiquitin-conjugating enzyme]-S-ubiquitinyl-L-cysteine  (cytosol)
   Genes: gp_EGW__ZERO____TWO____ONE____SIX____NINE______FOUR____SIX______ONE__ or gp_EGW__ONE____FOUR____ONE____THREE____TWO______FOUR____SIX______ONE__ or gp_EGW__ZERO____FOUR____SIX____NINE____TWO______FOUR____SIX______ONE__ or gp_EGV__NINE____FOUR____NINE____ONE____SEVEN______FOUR____SIX______ONE__ or gp_EGV__NINE____EIGHT____ONE____ONE____THREE______FOUR____SIX______ONE__ or gp_EGW__ZERO____NINE____SIX____TWO____ONE______FOUR____SIX______ONE__ or gp_EGW__ZERO____THREE____ZERO____TWO____SIX______FOUR____SIX______ONE__ or gp_EGW__ZERO____ONE____SEVEN____SIX____ZERO______FOUR____SIX______ONE__ or gp_EGW__ZERO____EIGHT____SIX____ONE____SEVEN______FOUR____SIX______ONE__ or gp_EGV__NINE____THREE____FOUR____FOUR____ONE______FOUR____SIX______ONE__ or gp_EGW__ZERO____SEVEN____SEVEN____SEVEN____SEVEN______FOUR____SIX______ONE__ or gp_EGW__ONE____FIVE____ZERO____SEVEN____ONE______FOUR____SIX______ONE__ or gp_EGW__ZERO____THREE____TWO____THREE____FOUR______FOUR____SIX______ONE__ or gp_EGV__NINE____EIGHT____THREE____SIX____FIVE______FOUR____SIX______ONE__ or gp_EGV__NINE____THREE____FOUR____FOUR____TWO______FOUR____SIX______ONE__ or gp_EGV__NINE____NINE____FOUR____SIX____ZERO______FOUR____SIX______ONE__ or gp_EGW__ZERO____THREE____FIVE____FOUR____NINE______FOUR____SIX______ONE__ or gp_EGV__NINE____THREE____EIGHT____ONE____EIGHT______FOUR____SIX______ONE__ or gp_EGV__NINE____SIX____FIVE____FIVE____SIX______FOUR____SIX______ONE__ or gp_EGV__NINE____EIGHT____ZERO____FOUR____EIGHT______FOUR____SIX______ONE__ or gp_EGW__ONE____ONE____FIVE____NINE____NINE______FOUR____SIX______ONE__ or gp_EGW__ZERO____THREE____SEVEN____FIVE____EIGHT______FOUR____SIX______ONE__ or gp_EGV__NINE____NINE____FOUR____THREE____ZERO______FOUR____SIX______ONE__ or gp_EGW__ZERO____SIX____SEVEN____FIVE____NINE______FOUR____SIX______ONE__ or gp_EGV__NINE____TWO____TWO____FIVE____ONE______FOUR____SIX______ONE__ or gp_EGV__NINE____SEVEN____SIX____THREE____FOUR______FOUR____SIX______ONE__ or gp_EGW__ZERO____FIVE____NINE____SIX____FOUR______FOUR____SIX______ONE__ or gp_EGW__ONE____ZERO____NINE____FOUR____THREE______FOUR____SIX______ONE__ or gp_EGW__ONE____ZERO____EIGHT____EIGHT____THREE______FOUR____SIX______ONE__ or gp_EGV__NINE____NINE____ZERO____EIGHT____EIGHT______FOUR____SIX______ONE__ or gp_EGW__ZERO____EIGHT____ZERO____NINE____FIVE______FOUR____SIX______ONE__ or gp_EGW__ZERO____NINE____FIVE____EIGHT____ONE______FOUR____SIX______ONE__ or gp_EGV__NINE____EIGHT____THREE____ONE____ZERO______FOUR____SIX______ONE__ or gp_EGW__ONE____TWO____FOUR____THREE____EIGHT______FOUR____SIX______ONE__ or gp_EGW__ONE____TWO____NINE____SEVEN____EIGHT______FOUR____SIX______ONE__ or gp_EGW__ZERO____FOUR____EIGHT____ONE____THREE______FOUR____SIX______ONE__ or gp_EGW__ZERO____TWO____SEVEN____FIVE____SEVEN______FOUR____SIX______ONE__ or gp_EGW__ZERO____TWO____SEVEN____ZERO____FOUR______FOUR____SIX______ONE__ or gp_EGW__ZERO____SIX____NINE____TWO____EIGHT______FOUR____SIX______ONE__ or gp_EGW__ZERO____THREE____EIGHT____ONE____TWO______FOUR____SIX______ONE__ or gp_EGW__ZERO____SEVEN____NINE____SIX____FIVE______FOUR____SIX______ONE__

2. HECT-type E3 ubiquitin transferase (MNXR119448)
   an [E2 ubiquitin-conjugating enzyme]-S-ubiquitinyl-L-cysteine + a [HECT-type E3 ubiquitin transferase]-L-cysteine → an [E2 ubiquitin-conjugating enzyme]-L-cysteine + a [HECT-type E3 ubiquitin transferase]-S-ubiquitinyl-L-cysteine  (cytosol)
   Genes: gp_EGW__ZERO____SEVEN____ONE____SIX____FOUR______FOUR____SIX______ONE__ or gp_EGV__NINE____FIVE____FIVE____ONE____FOUR______FOUR____SIX______ONE__ or gp_EGV__NINE____SEVEN____FIVE____TWO____EIGHT______FOUR____SIX______ONE__ or gp_EGW__ZERO____SIX____TWO____NINE____EIGHT______FOUR____SIX______ONE__ or gp_EGV__NINE____NINE____ONE____FIVE____SIX______FOUR____SIX______ONE__ or gp_EGW__ONE____THREE____ONE____EIGHT____ZERO______FOUR____SIX______ONE__ or gp_EGV__NINE____FIVE____FIVE____ONE____FIVE______FOUR____SIX______ONE__ or gp_EGV__NINE____SEVEN____FIVE____THREE____FOUR______FOUR____SIX______ONE__ or gp_EGW__ZERO____THREE____TWO____THREE____FOUR______FOUR____SIX______ONE__ or gp_EGW__ZERO____SEVEN____FOUR____TWO____TWO______FOUR____SIX______ONE__ or gp_EGW__ONE____THREE____ZERO____ZERO____FOUR______FOUR____SIX______ONE__ or gp_EGW__ZERO____ZERO____FOUR____FOUR____THREE______FOUR____SIX______ONE__ or gp_EGW__ONE____TWO____ZERO____TWO____THREE______FOUR____SIX______ONE__ or gp_EGW__ZERO____THREE____THREE____ZERO____ONE______FOUR____SIX______ONE__ or gp_EGW__ZERO____FOUR____SEVEN____SIX____THREE______FOUR____SIX______ONE__ or gp_EGW__ZERO____THREE____SEVEN____TWO____SEVEN______FOUR____SIX______ONE__ or gp_EGW__ZERO____FIVE____ONE____FOUR____FIVE______FOUR____SIX______ONE__ or gp_EGW__ZERO____NINE____FIVE____SIX____SIX______FOUR____SIX______ONE__ or gp_EGV__NINE____FOUR____SIX____ZERO____FOUR______FOUR____SIX______ONE__ or gp_EGW__ZERO____NINE____FIVE____SIX____SEVEN______FOUR____SIX______ONE__ or gp_EGW__ONE____ZERO____SIX____ONE____SEVEN______FOUR____SIX______ONE__ or gp_EGV__NINE____NINE____EIGHT____EIGHT____FOUR______FOUR____SIX______ONE__ or gp_EGW__ZERO____SEVEN____FOUR____TWO____ZERO______FOUR____SIX______ONE__ or gp_EGV__NINE____THREE____FOUR____FOUR____NINE______FOUR____SIX______ONE__ or gp_EGV__NINE____FIVE____SEVEN____FOUR____FOUR______FOUR____SIX______ONE__ or gp_EGW__ONE____TWO____FOUR____THREE____EIGHT______FOUR____SIX______ONE__ or gp_EGW__ZERO____SEVEN____ONE____SIX____THREE______FOUR____SIX______ONE__ or gp_EGV__NINE____FIVE____SIX____NINE____ONE______FOUR____SIX______ONE__ or gp_EGW__ZERO____SEVEN____ONE____SIX____FIVE______FOUR____SIX______ONE__ or gp_EGW__ZERO____TWO____SEVEN____FIVE____SEVEN______FOUR____SIX______ONE__ or gp_EGW__ZERO____THREE____SEVEN____TWO____SIX______FOUR____SIX______ONE__ or gp_EGW__ONE____THREE____THREE____FIVE____THREE______FOUR____SIX______ONE__ or gp_EGV__NINE____FOUR____FIVE____TWO____ZERO______FOUR____SIX______ONE__ or gp_EGW__ZERO____TWO____THREE____TWO____NINE______FOUR____SIX______ONE__

3. HECT-type E3 ubiquitin transferase (MNXR119449)
   a [protein]-L-lysine + a [HECT-type E3 ubiquitin transferase]-S-ubiquitinyl-L-cysteine → a [protein]-N6-monoubiquitinyl-L-lysine + H+ + a [HECT-type E3 ubiquitin transferase]-L-cysteine  (cytosol)
   Genes: gp_EGW__ZERO____SEVEN____ONE____SIX____FOUR______FOUR____SIX______ONE__ or gp_EGV__NINE____FIVE____FIVE____ONE____FOUR______FOUR____SIX______ONE__ or gp_EGV__NINE____SEVEN____FIVE____TWO____EIGHT______FOUR____SIX______ONE__ or gp_EGW__ZERO____SIX____TWO____NINE____EIGHT______FOUR____SIX______ONE__ or gp_EGV__NINE____NINE____ONE____FIVE____SIX______FOUR____SIX______ONE__ or gp_EGW__ONE____THREE____ONE____EIGHT____ZERO______FOUR____SIX______ONE__ or gp_EGV__NINE____FIVE____FIVE____ONE____FIVE______FOUR____SIX______ONE__ or gp_EGV__NINE____SEVEN____FIVE____THREE____FOUR______FOUR____SIX______ONE__ or gp_EGW__ZERO____THREE____TWO____THREE____FOUR______FOUR____SIX______ONE__ or gp_EGW__ZERO____SEVEN____FOUR____TWO____TWO______FOUR____SIX______ONE__ or gp_EGW__ONE____THREE____ZERO____ZERO____FOUR______FOUR____SIX______ONE__ or gp_EGW__ZERO____ZERO____FOUR____FOUR____THREE______FOUR____SIX______ONE__ or gp_EGW__ONE____TWO____ZERO____TWO____THREE______FOUR____SIX______ONE__ or gp_EGW__ZERO____NINE____FIVE____SIX____SIX______FOUR____SIX______ONE__ or gp_EGW__ZERO____THREE____THREE____ZERO____ONE______FOUR____SIX______ONE__ or gp_EGW__ZERO____NINE____FIVE____SIX____SEVEN______FOUR____SIX______ONE__ or gp_EGW__ZERO____FIVE____ONE____FOUR____FIVE______FOUR____SIX______ONE__ or gp_EGW__ZERO____FOUR____SEVEN____SIX____THREE______FOUR____SIX______ONE__ or gp_EGV__NINE____FOUR____SIX____ZERO____FOUR______FOUR____SIX______ONE__ or gp_EGW__ZERO____THREE____SEVEN____TWO____SEVEN______FOUR____SIX______ONE__ or gp_EGW__ONE____ZERO____SIX____ONE____SEVEN______FOUR____SIX______ONE__ or gp_EGV__NINE____NINE____EIGHT____EIGHT____FOUR______FOUR____SIX______ONE__ or gp_EGW__ZERO____SEVEN____FOUR____TWO____ZERO______FOUR____SIX______ONE__ or gp_EGV__NINE____THREE____FOUR____FOUR____NINE______FOUR____SIX______ONE__ or gp_EGV__NINE____FIVE____SEVEN____FOUR____FOUR______FOUR____SIX______ONE__ or gp_EGW__ONE____TWO____FOUR____THREE____EIGHT______FOUR____SIX______ONE__ or gp_EGW__ZERO____SEVEN____ONE____SIX____THREE______FOUR____SIX______ONE__ or gp_EGV__NINE____FIVE____SIX____NINE____ONE______FOUR____SIX______ONE__ or gp_EGW__ZERO____TWO____SEVEN____FIVE____SEVEN______FOUR____SIX______ONE__ or gp_EGW__ZERO____SEVEN____ONE____SIX____FIVE______FOUR____SIX______ONE__ or gp_EGW__ZERO____THREE____SEVEN____TWO____SIX______FOUR____SIX______ONE__ or gp_EGW__ONE____THREE____THREE____FIVE____THREE______FOUR____SIX______ONE__ or gp_EGV__NINE____FOUR____FIVE____TWO____ZERO______FOUR____SIX______ONE__ or gp_EGW__ZERO____TWO____THREE____TWO____NINE______FOUR____SIX______ONE__

4. RING-type E3 ubiquitin transferase (MNXR119450)
   an [E2 ubiquitin-conjugating enzyme]-S-ubiquitinyl-L-cysteine + a [protein]-L-lysine → an [E2 ubiquitin-conjugating enzyme]-L-cysteine + a [protein]-N6-monoubiquitinyl-L-lysine + H+  (cytosol)
   Genes: gp_EGV__NINE____ONE____FIVE____ONE____ONE______FOUR____SIX______ONE__ or gp_EGW__ZERO____NINE____ONE____EIGHT____SEVEN______FOUR____SIX______ONE__ or gp_EGW__ONE____THREE____THREE____EIGHT____EIGHT______FOUR____SIX______ONE__ or gp_EGW__ZERO____ZERO____THREE____ZERO____ONE______FOUR____SIX______ONE__ or gp_EGV__NINE____FOUR____TWO____TWO____THREE______FOUR____SIX______ONE__ or gp_EGW__ZERO____NINE____FIVE____TWO____FIVE______FOUR____SIX______ONE__ or gp_EGW__ZERO____EIGHT____NINE____TWO____ONE______FOUR____SIX______ONE__ or gp_EGW__ZERO____TWO____TWO____EIGHT____TWO______FOUR____SIX______ONE__ or gp_EGW__ONE____ZERO____TWO____NINE____EIGHT______FOUR____SIX______ONE__ or gp_EGW__ZERO____THREE____SIX____THREE____FIVE______FOUR____SIX______ONE__ or gp_EGW__ZERO____SEVEN____TWO____NINE____NINE______FOUR____SIX______ONE__ or gp_EGW__ZERO____ONE____TWO____FOUR____FIVE______FOUR____SIX______ONE__ or gp_EGW__ONE____TWO____SIX____SIX____TWO______FOUR____SIX______ONE__ or gp_EGW__ZERO____FOUR____SEVEN____FOUR____ONE______FOUR____SIX______ONE__ or gp_EGW__ONE____ONE____FOUR____THREE____FOUR______FOUR____SIX______ONE__ or gp_EGV__NINE____NINE____SEVEN____FOUR____ONE______FOUR____SIX______ONE__ or gp_EGW__ZERO____ONE____FOUR____THREE____ZERO______FOUR____SIX______ONE__ or gp_EGW__ZERO____ZERO____ZERO____FIVE____TWO______FOUR____SIX______ONE__ or gp_EGV__NINE____TWO____SEVEN____THREE____FOUR______FOUR____SIX______ONE__ or gp_EGV__NINE____NINE____SIX____FIVE____SEVEN______FOUR____SIX______ONE__ or gp_EGW__ONE____THREE____TWO____SEVEN____SIX______FOUR____SIX______ONE__ or gp_EGW__ZERO____TWO____TWO____EIGHT____NINE______FOUR____SIX______ONE__ or gp_EGW__ZERO____ONE____FIVE____EIGHT____FIVE______FOUR____SIX______ONE__ or gp_EGW__ZERO____THREE____ZERO____TWO____NINE______FOUR____SIX______ONE__ or gp_EGV__NINE____FIVE____SIX____ONE____SIX______FOUR____SIX______ONE__ or gp_EGW__ONE____TWO____ZERO____ZERO____THREE______FOUR____SIX______ONE__ or gp_EGW__ZERO____ONE____EIGHT____FOUR____EIGHT______FOUR____SIX______ONE__ or gp_EGV__NINE____TWO____FIVE____FOUR____FOUR______FOUR____SIX______ONE__ or gp_EGW__ZERO____EIGHT____SIX____FIVE____SIX______FOUR____SIX______ONE__ or gp_EGW__ZERO____FOUR____ZERO____THREE____ONE______FOUR____SIX______ONE__ or gp_EGW__ZERO____TWO____ZERO____THREE____FOUR______FOUR____SIX______ONE__ or gp_EGW__ZERO____ONE____FOUR____ONE____FOUR______FOUR____SIX______ONE__ or gp_EGW__ZERO____FIVE____TWO____TWO____EIGHT______FOUR____SIX______ONE__ or gp_EGV__NINE____NINE____NINE____SEVEN____ZERO______FOUR____SIX______ONE__ or gp_EGV__NINE____TWO____SIX____ZERO____SEVEN______FOUR____SIX______ONE__ or gp_EGW__ONE____THREE____TWO____SEVEN____FIVE______FOUR____SIX______ONE__ or gp_EGW__ZERO____SEVEN____THREE____ZERO____ZERO______FOUR____SIX______ONE__ or gp_EGW__ZERO____SEVEN____ONE____ONE____FIVE______FOUR____SIX______ONE__ or gp_EGW__ZERO____NINE____ZERO____SIX____ONE______FOUR____SIX______ONE__ or gp_EGV__NINE____FIVE____FIVE____FIVE____THREE______FOUR____SIX______ONE__ or gp_EGW__ZERO____THREE____ZERO____THREE____ZERO______FOUR____SIX______ONE__ or gp_EGW__ZERO____ONE____FOUR____ONE____FIVE______FOUR____SIX______ONE__ or gp_EGW__ZERO____EIGHT____NINE____THREE____ONE______FOUR____SIX______ONE__ or gp_EGW__ZERO____ZERO____NINE____TWO____SEVEN______FOUR____SIX______ONE__ or gp_EGW__ZERO____EIGHT____SEVEN____TWO____NINE______FOUR____SIX______ONE__ or gp_EGV__NINE____EIGHT____SIX____ZERO____EIGHT______FOUR____SIX______ONE__ or gp_EGW__ONE____ONE____SIX____FOUR____EIGHT______FOUR____SIX______ONE__ or gp_EGW__ZERO____SIX____NINE____ONE____ONE______FOUR____SIX______ONE__ or gp_EGW__ONE____TWO____FIVE____ONE____ONE______FOUR____SIX______ONE__ or gp_EGW__ZERO____NINE____SEVEN____THREE____NINE______FOUR____SIX______ONE__ or gp_EGV__NINE____FOUR____TWO____THREE____THREE______FOUR____SIX______ONE__ or gp_EGW__ZERO____SEVEN____THREE____FOUR____ZERO______FOUR____SIX______ONE__ or gp_EGW__ZERO____FOUR____FOUR____FIVE____TWO______FOUR____SIX______ONE__ or gp_EGW__ZERO____ONE____FIVE____NINE____THREE______FOUR____SIX______ONE__ or gp_EGW__ONE____TWO____SEVEN____SIX____THREE______FOUR____SIX______ONE__ or gp_EGW__ONE____THREE____TWO____SEVEN____SEVEN______FOUR____SIX______ONE__ or gp_EGV__NINE____SEVEN____ZERO____FIVE____EIGHT______FOUR____SIX______ONE__ or gp_EGW__ZERO____SEVEN____SIX____THREE____ONE______FOUR____SIX______ONE__ or gp_EGW__ZERO____EIGHT____TWO____NINE____THREE______FOUR____SIX______ONE__ or gp_EGW__ZERO____NINE____SEVEN____FOUR____TWO______FOUR____SIX______ONE__ or gp_EGW__ONE____TWO____TWO____EIGHT____SEVEN______FOUR____SIX______ONE__ or gp_EGW__ZERO____ONE____NINE____FIVE____SEVEN______FOUR____SIX______ONE__ or gp_EGW__ONE____TWO____TWO____FOUR____SIX______FOUR____SIX______ONE__ or gp_EGV__NINE____THREE____NINE____FOUR____ONE______FOUR____SIX______ONE__ or gp_EGV__NINE____NINE____ZERO____FOUR____THREE______FOUR____SIX______ONE__ or gp_EGV__NINE____FIVE____FIVE____ZERO____FOUR______FOUR____SIX______ONE__ or gp_EGW__ZERO____NINE____ZERO____NINE____SEVEN______FOUR____SIX______ONE__ or gp_EGV__NINE____SEVEN____SIX____FIVE____TWO______FOUR____SIX______ONE__ or gp_EGW__ZERO____FIVE____ZERO____FOUR____NINE______FOUR____SIX______ONE__ or gp_EGW__ONE____FOUR____THREE____ZERO____ONE______FOUR____SIX______ONE__ or gp_EGW__ZERO____FIVE____EIGHT____FOUR____FIVE______FOUR____SIX______ONE__ or gp_EGW__ONE____ONE____SIX____NINE____ZERO______FOUR____SIX______ONE__ or gp_EGW__ONE____THREE____TWO____SEVEN____NINE______FOUR____SIX______ONE__ or gp_EGW__ZERO____SIX____FOUR____SIX____THREE______FOUR____SIX______ONE__ or gp_EGW__ZERO____TWO____TWO____ZERO____EIGHT______FOUR____SIX______ONE__ or gp_EGV__NINE____FOUR____NINE____SIX____FIVE______FOUR____SIX______ONE__ or gp_EGW__ONE____THREE____TWO____SEVEN____EIGHT______FOUR____SIX______ONE__ or gp_EGV__NINE____FOUR____TWO____NINE____SEVEN______FOUR____SIX______ONE__ or gp_EGV__NINE____TWO____NINE____ONE____THREE______FOUR____SIX______ONE__ or gp_EGV__NINE____EIGHT____ZERO____NINE____SIX______FOUR____SIX______ONE__ or gp_EGW__ONE____ONE____FOUR____THREE____THREE______FOUR____SIX______ONE__ or gp_EGV__NINE____NINE____FIVE____SEVEN____SIX______FOUR____SIX______ONE__ or gp_EGV__NINE____EIGHT____NINE____TWO____NINE______FOUR____SIX______ONE__ or gp_EGW__ZERO____FIVE____SEVEN____NINE____ONE______FOUR____SIX______ONE__ or gp_EGW__ZERO____SEVEN____FOUR____THREE____THREE______FOUR____SIX______ONE__ or gp_EGW__ZERO____FIVE____FIVE____ONE____THREE______FOUR____SIX______ONE__ or gp_EGW__ONE____TWO____ZERO____FOUR____ZERO______FOUR____SIX______ONE__ or gp_EGV__NINE____FIVE____EIGHT____SEVEN____THREE______FOUR____SIX______ONE__ or gp_EGW__ONE____THREE____NINE____EIGHT____THREE______FOUR____SIX______ONE__ or gp_EGW__ONE____TWO____TWO____FOUR____EIGHT______FOUR____SIX______ONE__ or gp_EGV__NINE____ONE____FIVE____FIVE____FIVE______FOUR____SIX______ONE__ or gp_EGW__ZERO____ZERO____TWO____FIVE____NINE______FOUR____SIX______ONE__ or gp_EGW__ZERO____NINE____SEVEN____EIGHT____NINE______FOUR____SIX______ONE__ or gp_EGW__ONE____TWO____NINE____EIGHT____NINE______FOUR____SIX______ONE__ or gp_EGW__ONE____ZERO____FIVE____SIX____TWO______FOUR____SIX______ONE__ or gp_EGW__ZERO____FIVE____FIVE____SIX____SEVEN______FOUR____SIX______ONE__ or gp_EGW__ZERO____FIVE____THREE____TWO____FIVE______FOUR____SIX______ONE__ or gp_EGW__ONE____ONE____EIGHT____THREE____ONE______FOUR____SIX______ONE__ or gp_EGV__NINE____TWO____EIGHT____SEVEN____SIX______FOUR____SIX______ONE__ or gp_EGV__NINE____THREE____SEVEN____NINE____SEVEN______FOUR____SIX______ONE__ or gp_EGW__ZERO____SEVEN____THREE____THREE____SEVEN______FOUR____SIX______ONE__ or gp_EGW__ZERO____ZERO____ZERO____NINE____THREE______FOUR____SIX______ONE__ or gp_EGW__ZERO____ZERO____ZERO____SEVEN____SEVEN______FOUR____SIX______ONE__ or gp_EGW__ZERO____FOUR____THREE____SEVEN____NINE______FOUR____SIX______ONE__ or gp_EGW__ZERO____FOUR____FOUR____FOUR____THREE______FOUR____SIX______ONE__ or gp_EGW__ZERO____THREE____FIVE____SIX____FOUR______FOUR____SIX______ONE__ or gp_EGW__ONE____THREE____TWO____SEVEN____ZERO______FOUR____SIX______ONE__ or gp_EGV__NINE____SIX____THREE____THREE____SIX______FOUR____SIX______ONE__ or gp_EGW__ONE____THREE____NINE____TWO____FIVE______FOUR____SIX______ONE__ or gp_EGW__ZERO____NINE____EIGHT____FOUR____ZERO______FOUR____SIX______ONE__ or gp_EGV__NINE____TWO____THREE____THREE____FOUR______FOUR____SIX______ONE__ or gp_EGW__ONE____THREE____NINE____EIGHT____FIVE______FOUR____SIX______ONE__ or gp_EGV__NINE____SEVEN____ONE____EIGHT____FIVE______FOUR____SIX______ONE__ or gp_EGV__NINE____FIVE____FIVE____SIX____SIX______FOUR____SIX______ONE__ or gp_EGW__ZERO____ONE____EIGHT____FOUR____ONE______FOUR____SIX______ONE__ or gp_EGW__ZERO____NINE____SEVEN____ONE____SEVEN______FOUR____SIX______ONE__ or gp_EGW__ZERO____THREE____SIX____SIX____NINE______FOUR____SIX______ONE__ or gp_EGV__NINE____SIX____ZERO____ONE____ONE______FOUR____SIX______ONE__ or gp_EGW__ZERO____FIVE____SIX____ONE____ONE______FOUR____SIX______ONE__ or gp_EGW__ZERO____NINE____ZERO____NINE____FOUR______FOUR____SIX______ONE__ or gp_EGW__ZERO____THREE____TWO____THREE____SIX______FOUR____SIX______ONE__ or gp_EGW__ONE____ZERO____EIGHT____NINE____ONE______FOUR____SIX______ONE__ or gp_EGW__ONE____TWO____TWO____SIX____EIGHT______FOUR____SIX______ONE__ or gp_EGW__ZERO____ONE____NINE____SEVEN____THREE______FOUR____SIX______ONE__ or gp_EGW__ZERO____ONE____FOUR____ONE____SEVEN______FOUR____SIX______ONE__ or gp_EGW__ZERO____TWO____NINE____SEVEN____EIGHT______FOUR____SIX______ONE__ or gp_EGV__NINE____THREE____THREE____TWO____SIX______FOUR____SIX______ONE__ or gp_EGV__NINE____NINE____NINE____ONE____EIGHT______FOUR____SIX______ONE__ or gp_EGW__ZERO____FOUR____EIGHT____EIGHT____SEVEN______FOUR____SIX______ONE__ or gp_EGV__NINE____FIVE____SIX____EIGHT____FOUR______FOUR____SIX______ONE__ or gp_EGV__NINE____SIX____FIVE____SEVEN____NINE______FOUR____SIX______ONE__ or gp_EGW__ZERO____ZERO____TWO____SIX____ZERO______FOUR____SIX______ONE__ or gp_EGV__NINE____FIVE____FOUR____ONE____SEVEN______FOUR____SIX______ONE__ or gp_EGW__ONE____FOUR____EIGHT____FOUR____ONE______FOUR____SIX______ONE__ or gp_EGV__NINE____EIGHT____NINE____EIGHT____EIGHT______FOUR____SIX______ONE__ or gp_EGV__NINE____SIX____SIX____THREE____SIX______FOUR____SIX______ONE__ or gp_EGW__ZERO____SEVEN____NINE____FOUR____NINE______FOUR____SIX______ONE__ or gp_EGV__NINE____THREE____ONE____NINE____ONE______FOUR____SIX______ONE__ or gp_EGW__ZERO____ONE____EIGHT____SEVEN____ONE______FOUR____SIX______ONE__ or gp_EGV__NINE____THREE____ONE____TWO____NINE______FOUR____SIX______ONE__ or gp_EGW__ONE____TWO____FOUR____NINE____FIVE______FOUR____SIX______ONE__ or gp_EGV__NINE____FIVE____SIX____TWO____SIX______FOUR____SIX______ONE__ or gp_EGW__ONE____THREE____EIGHT____SIX____EIGHT______FOUR____SIX______ONE__ or gp_EGV__NINE____THREE____TWO____ZERO____FOUR______FOUR____SIX______ONE__ or gp_EGW__ZERO____ONE____SIX____ONE____ZERO______FOUR____SIX______ONE__ or gp_EGV__NINE____FIVE____THREE____ZERO____ZERO______FOUR____SIX______ONE__ or gp_EGV__NINE____SIX____NINE____EIGHT____FOUR______FOUR____SIX______ONE__ or gp_EGW__ZERO____ONE____FOUR____ONE____THREE______FOUR____SIX______ONE__ or gp_EGV__NINE____TWO____ZERO____NINE____FOUR______FOUR____SIX______ONE__ or gp_EGW__ZERO____TWO____THREE____EIGHT____SIX______FOUR____SIX______ONE__ or gp_EGV__NINE____FOUR____THREE____SIX____FIVE______FOUR____SIX______ONE__ or gp_EGV__NINE____NINE____THREE____THREE____FIVE______FOUR____SIX______ONE__ or gp_EGW__ZERO____SIX____ONE____FOUR____EIGHT______FOUR____SIX______ONE__ or gp_EGV__NINE____SIX____SIX____NINE____TWO______FOUR____SIX______ONE__ or gp_EGW__ZERO____FOUR____TWO____FIVE____NINE______FOUR____SIX______ONE__ or gp_EGV__NINE____EIGHT____NINE____TWO____SEVEN______FOUR____SIX______ONE__ or gp_EGW__ZERO____NINE____NINE____THREE____SEVEN______FOUR____SIX______ONE__ or gp_EGV__NINE____TWO____SIX____THREE____TWO______FOUR____SIX______ONE__ or gp_EGW__ZERO____TWO____ONE____THREE____FOUR______FOUR____SIX______ONE__ or gp_EGV__NINE____NINE____SEVEN____FOUR____SIX______FOUR____SIX______ONE__ or gp_EGV__NINE____FOUR____TWO____SIX____SIX______FOUR____SIX______ONE__ or gp_EGW__ZERO____ONE____EIGHT____NINE____ZERO______FOUR____SIX______ONE__ or gp_EGW__ZERO____FIVE____FIVE____EIGHT____SIX______FOUR____SIX______ONE__ or gp_EGW__ZERO____SIX____EIGHT____TWO____ONE______FOUR____SIX______ONE__ or gp_EGW__ZERO____FIVE____EIGHT____FIVE____FOUR______FOUR____SIX______ONE__ or gp_EGV__NINE____FOUR____NINE____SEVEN____FOUR______FOUR____SIX______ONE__ or gp_EGW__ZERO____ZERO____SEVEN____FIVE____FOUR______FOUR____SIX______ONE__ or gp_EGW__ZERO____NINE____SEVEN____FOUR____THREE______FOUR____SIX______ONE__ or gp_EGW__ZERO____SEVEN____SIX____THREE____ZERO______FOUR____SIX______ONE__ or gp_EGV__NINE____SIX____SEVEN____EIGHT____FIVE______FOUR____SIX______ONE__ or gp_EGV__NINE____SIX____FIVE____EIGHT____ZERO______FOUR____SIX______ONE__ or gp_EGV__NINE____SIX____SEVEN____SIX____EIGHT______FOUR____SIX______ONE__ or gp_EGW__ONE____FOUR____EIGHT____THREE____SEVEN______FOUR____SIX______ONE__ or gp_EGW__ZERO____NINE____FIVE____FOUR____THREE______FOUR____SIX______ONE__ or gp_EGW__ZERO____FOUR____FOUR____FOUR____FOUR______FOUR____SIX______ONE__ or gp_EGW__ZERO____FOUR____FOUR____THREE____EIGHT______FOUR____SIX______ONE__ or gp_EGW__ZERO____SIX____FOUR____EIGHT____EIGHT______FOUR____SIX______ONE__ or gp_EGV__NINE____THREE____THREE____SEVEN____TWO______FOUR____SIX______ONE__ or gp_EGW__ZERO____EIGHT____SIX____THREE____EIGHT______FOUR____SIX______ONE__ or gp_EGW__ZERO____SEVEN____THREE____THREE____NINE______FOUR____SIX______ONE__ or gp_EGW__ZERO____ONE____THREE____EIGHT____FIVE______FOUR____SIX______ONE__ or gp_EGV__NINE____SIX____SIX____TWO____FIVE______FOUR____SIX______ONE__ or gp_EGW__ZERO____SEVEN____FIVE____SEVEN____FIVE______FOUR____SIX______ONE__ or gp_EGV__NINE____FOUR____FOUR____ONE____NINE______FOUR____SIX______ONE__ or gp_EGV__NINE____SEVEN____TWO____TWO____TWO______FOUR____SIX______ONE__ or gp_EGV__NINE____SIX____FIVE____ONE____EIGHT______FOUR____SIX______ONE__ or gp_EGW__ZERO____FOUR____EIGHT____TWO____TWO______FOUR____SIX______ONE__ or gp_EGW__ZERO____FOUR____EIGHT____SIX____SIX______FOUR____SIX______ONE__ or gp_EGV__NINE____FOUR____ZERO____EIGHT____ZERO______FOUR____SIX______ONE__ or gp_EGW__ONE____ONE____ZERO____SIX____SIX______FOUR____SIX______ONE__ or gp_EGV__NINE____THREE____SEVEN____ONE____NINE______FOUR____SIX______ONE__ or gp_EGW__ZERO____SEVEN____THREE____THREE____EIGHT______FOUR____SIX______ONE__ or gp_EGW__ONE____TWO____SIX____TWO____THREE______FOUR____SIX______ONE__ or gp_EGW__ONE____THREE____THREE____FIVE____SIX______FOUR____SIX______ONE__ or gp_EGW__ONE____ZERO____TWO____SIX____NINE______FOUR____SIX______ONE__ or gp_EGV__NINE____SIX____FOUR____TWO____ONE______FOUR____SIX______ONE__ or gp_EGW__ONE____THREE____ZERO____FOUR____TWO______FOUR____SIX______ONE__ or gp_EGW__ZERO____NINE____NINE____THREE____FIVE______FOUR____SIX______ONE__ or gp_EGV__NINE____THREE____SEVEN____NINE____NINE______FOUR____SIX______ONE__ or gp_EGW__ZERO____FIVE____SEVEN____ONE____TWO______FOUR____SIX______ONE__ or gp_EGV__NINE____NINE____FIVE____ZERO____EIGHT______FOUR____SIX______ONE__ or gp_EGW__ONE____FIVE____ONE____TWO____SIX______FOUR____SIX______ONE__ or gp_EGW__ZERO____NINE____SEVEN____ONE____SIX______FOUR____SIX______ONE__ or gp_EGW__ONE____THREE____FIVE____NINE____TWO______FOUR____SIX______ONE__ or gp_EGV__NINE____NINE____NINE____ZERO____ONE______FOUR____SIX______ONE__ or gp_EGW__ONE____FOUR____FIVE____NINE____THREE______FOUR____SIX______ONE__ or gp_EGW__ONE____THREE____TWO____SEVEN____TWO______FOUR____SIX______ONE__ or gp_EGW__ZERO____SEVEN____THREE____ZERO____FOUR______FOUR____SIX______ONE__ or gp_EGW__ONE____FOUR____EIGHT____THREE____NINE______FOUR____SIX______ONE__ or gp_EGW__ONE____THREE____ZERO____SEVEN____FOUR______FOUR____SIX______ONE__ or gp_EGW__ZERO____SEVEN____ONE____ZERO____ONE______FOUR____SIX______ONE__ or gp_EGW__ZERO____NINE____ZERO____NINE____FIVE______FOUR____SIX______ONE__ or gp_EGW__ONE____TWO____ZERO____SEVEN____SIX______FOUR____SIX______ONE__ or gp_EGW__ONE____ONE____EIGHT____EIGHT____FOUR______FOUR____SIX______ONE__ or gp_EGW__ONE____ZERO____ONE____NINE____NINE______FOUR____SIX______ONE__ or gp_EGV__NINE____TWO____SEVEN____NINE____ONE______FOUR____SIX______ONE__ or gp_EGW__ZERO____EIGHT____ZERO____SEVEN____SEVEN______FOUR____SIX______ONE__ or gp_EGV__NINE____SIX____SIX____SIX____SEVEN______FOUR____SIX______ONE__ or gp_EGV__NINE____FOUR____SIX____FOUR____SIX______FOUR____SIX______ONE__ or gp_EGW__ZERO____EIGHT____FIVE____ONE____EIGHT______FOUR____SIX______ONE__ or gp_EGW__ONE____THREE____NINE____ONE____ONE______FOUR____SIX______ONE__ or gp_EGV__NINE____FIVE____ONE____NINE____TWO______FOUR____SIX______ONE__ or gp_EGV__NINE____EIGHT____FOUR____ONE____TWO______FOUR____SIX______ONE__ or gp_EGW__ZERO____ONE____SIX____TWO____SIX______FOUR____SIX______ONE__ or gp_EGW__ONE____FOUR____THREE____ZERO____FIVE______FOUR____SIX______ONE__ or gp_EGW__ZERO____FIVE____ZERO____ZERO____ZERO______FOUR____SIX______ONE__ or gp_EGW__ONE____TWO____SIX____SIX____ONE______FOUR____SIX______ONE__ or gp_EGV__NINE____NINE____FOUR____SIX____SIX______FOUR____SIX______ONE__ or gp_EGV__NINE____SIX____ONE____FIVE____SEVEN______FOUR____SIX______ONE__ or gp_EGV__NINE____FIVE____FIVE____THREE____FIVE______FOUR____SIX______ONE__ or gp_EGV__NINE____SIX____ONE____FOUR____FOUR______FOUR____SIX______ONE__ or gp_EGW__ONE____TWO____FIVE____SEVEN____SEVEN______FOUR____SIX______ONE__ or gp_EGW__ZERO____SEVEN____SIX____EIGHT____SEVEN______FOUR____SIX______ONE__ or gp_EGW__ONE____THREE____SEVEN____ZERO____ONE______FOUR____SIX______ONE__ or gp_EGV__NINE____FIVE____SIX____FIVE____FOUR______FOUR____SIX______ONE__ or gp_EGW__ZERO____TWO____FOUR____FOUR____TWO______FOUR____SIX______ONE__ or gp_EGV__NINE____FIVE____TWO____FIVE____ZERO______FOUR____SIX______ONE__ or gp_EGW__ONE____ONE____NINE____TWO____TWO______FOUR____SIX______ONE__ or gp_EGW__ZERO____SEVEN____ZERO____SIX____SEVEN______FOUR____SIX______ONE__ or gp_EGW__ZERO____ONE____SEVEN____NINE____EIGHT______FOUR____SIX______ONE__ or gp_EGV__NINE____NINE____NINE____ONE____THREE______FOUR____SIX______ONE__ or gp_EGW__ZERO____FIVE____ZERO____ZERO____ONE______FOUR____SIX______ONE__ or gp_EGW__ZERO____SIX____SEVEN____FOUR____ONE______FOUR____SIX______ONE__ or gp_EGW__ONE____FOUR____TWO____THREE____ONE______FOUR____SIX______ONE__ or gp_EGW__ONE____ONE____EIGHT____ZERO____EIGHT______FOUR____SIX______ONE__ or gp_EGW__ZERO____ONE____THREE____SEVEN____EIGHT______FOUR____SIX______ONE__ or gp_EGW__ZERO____FIVE____SEVEN____FIVE____THREE______FOUR____SIX______ONE__ or gp_EGV__NINE____SEVEN____EIGHT____TWO____NINE______FOUR____SIX______ONE__ or gp_EGW__ONE____THREE____ONE____THREE____THREE______FOUR____SIX______ONE__ or gp_EGW__ZERO____ZERO____ONE____THREE____NINE______FOUR____SIX______ONE__ or gp_EGW__ZERO____THREE____ONE____FIVE____FOUR______FOUR____SIX______ONE__ or gp_EGW__ZERO____FOUR____FOUR____FIVE____SIX______FOUR____SIX______ONE__ or gp_EGW__ONE____THREE____TWO____EIGHT____ONE______FOUR____SIX______ONE__ or gp_EGW__ZERO____ZERO____FOUR____ZERO____ZERO______FOUR____SIX______ONE__ or gp_EGV__NINE____EIGHT____FOUR____TWO____THREE______FOUR____SIX______ONE__ or gp_EGV__NINE____SIX____FOUR____NINE____SIX______FOUR____SIX______ONE__ or gp_EGW__ZERO____THREE____FIVE____ONE____FIVE______FOUR____SIX______ONE__ or gp_EGV__NINE____FOUR____SEVEN____FIVE____FOUR______FOUR____SIX______ONE__ or gp_EGV__NINE____FOUR____NINE____SEVEN____TWO______FOUR____SIX______ONE__ or gp_EGW__ONE____THREE____TWO____FIVE____THREE______FOUR____SIX______ONE__ or gp_EGV__NINE____NINE____FIVE____ONE____ZERO______FOUR____SIX______ONE__ or gp_EGW__ZERO____EIGHT____EIGHT____ZERO____NINE______FOUR____SIX______ONE__ or gp_EGW__ONE____FOUR____TWO____THREE____ZERO______FOUR____SIX______ONE__ or gp_EGW__ONE____ONE____NINE____FOUR____SEVEN______FOUR____SIX______ONE__ or gp_EGW__ZERO____NINE____ZERO____SIX____TWO______FOUR____SIX______ONE__ or gp_EGV__NINE____TWO____THREE____SIX____THREE______FOUR____SIX______ONE__ or gp_EGV__NINE____THREE____NINE____ZERO____SIX______FOUR____SIX______ONE__ or gp_EGW__ZERO____TWO____ZERO____THREE____THREE______FOUR____SIX______ONE__

5. NEDD8-activating enzyme E1 catalytic subunit (MNXR124084)
   an [E1 ubiquitin-activating enzyme]-L-cysteine + ATP + a [ubiquitin] C-terminal glycine → an [E1 ubiquitin-activating enzyme]-S-ubiquitinyl-L-cysteine + AMP + diphosphate  (cytosol)
   Genes: gp_EGW__ZERO____TWO____SIX____FIVE____TWO______FOUR____SIX______ONE__ or gp_EGV__NINE____FIVE____ONE____ONE____SEVEN______FOUR____SIX______ONE__ or gp_EGV__NINE____FIVE____FOUR____SIX____ONE______FOUR____SIX______ONE__ or gp_EGW__ZERO____FIVE____ZERO____ONE____SEVEN______FOUR____SIX______ONE__ or gp_EGV__NINE____SIX____ZERO____ONE____FOUR______FOUR____SIX______ONE__ or gp_EGW__ONE____FOUR____SEVEN____SIX____ONE______FOUR____SIX______ONE__ or gp_EGW__ZERO____EIGHT____NINE____TWO____TWO______FOUR____SIX______ONE__

6. ubiquitin-conjugating enzyme E2 (E3-independent) (MNXR120010)
   an [E1 ubiquitin-activating enzyme]-S-ubiquitinyl-L-cysteine + an [(E3-independent) E2 ubiquitin-conjugating enzyme]-L-cysteine → an [E1 ubiquitin-activating enzyme]-L-cysteine + an [(E3-independent) E2 ubiquitin-conjugating enzyme]-S-ubiquitinyl-L-cysteine  (cytosol)
   Genes: gp_EGW__ZERO____FOUR____SIX____NINE____TWO______FOUR____SIX______ONE__

7. ubiquitin-conjugating enzyme E2 (E3-independent) (MNXR120009)
   an [(E3-independent) E2 ubiquitin-conjugating enzyme]-S-ubiquitinyl-L-cysteine + a [protein]-L-lysine → a [protein]-N6-monoubiquitinyl-L-lysine + an [(E3-independent) E2 ubiquitin-conjugating enzyme]-L-cysteine + H+  (cytosol)
   Genes: gp_EGW__ZERO____FOUR____SIX____NINE____TWO______FOUR____SIX______ONE__